1_base (AuReMe/MeneVal): ADP-L-glycero-beta-D-manno-heptose biosynthesis
Organism: an organism or community that the file does not name
5 reactions and 4 genes.

1. Phosphoheptose isomerase (RXN0-4301)
   D-sedoheptulose 7-phosphate -> D-glycero-D-manno-heptose 7-phosphate  (cytosol)
   Genes: c0372

2. ATP:D-glycero-beta-D-manno-heptose 7-phosphate 1-phosphotransferase (RXN0-4341)
   D-glycero-D-manno-heptose 7-phosphate + ATP -> D-glycero-β-D-manno-heptose 1,7-bisphosphate + ADP + H+  (cytosol)
   Genes: c3800

3. D-glycero-D-manno-heptose 1,7-bisphosphate phosphatase (RXN0-4361)
   D-glycero-β-D-manno-heptose 1,7-bisphosphate + H2O -> D-glycero-β-D-manno-heptose 1-phosphate + phosphate  (cytosol)
   Genes: c0241

4. ADP-heptose synthase (RXN0-4342)
   H+ + D-glycero-β-D-manno-heptose 1-phosphate + ATP -> ADP-D-glycero-β-D-manno-heptose + diphosphate  (cytosol)
   Genes: c3800

5. ADP-L-glycero-D-manno-heptose-6-epimerase (5.1.3.20-RXN)
   ADP-D-glycero-β-D-manno-heptose -> ADP-L-glycero-β-D-manno-heptose  (cytosol)
   Genes: c4445

Genes: c4445, c0372, c3800, c0241